One subsystem of AGORA2 Streptococcus agalactiae GB00919, a genome-scale metabolic model of Streptococcus agalactiae GB00919, version 2.01: 14 reactions and 16 genes.

- ATP + Nicotinamide adenine dinucleotide -> ADP + proton + Nicotinamide adenine dinucleotide phosphate in the cytosol. NAD Kinase (EC 2.7.1.23), encoded by SAG0358_RS0111555.
- dTTP + Nicotinamide adenine dinucleotide -> dTDP + proton + Nicotinamide adenine dinucleotide phosphate in the cytosol. NAD kinase (dTTP) (EC 2.7.1.23), encoded by SAG0358_RS0111555.
- ATP + proton + NMN -> Nicotinamide adenine dinucleotide + Diphosphate in the cytosol. nicotinamide-nucleotide adenylyltransferase (EC 2.7.7.1, 2.7.7.18), encoded by SAG0358_RS0109400.
- ADP + proton + NMN -> ATP + N-Ribosylnicotinamide in the cytosol. NMN phosphatase (EC 3.1.3.2), encoded by SAG0358_RS0103485.
- hydrogenphosphate + N-Ribosylnicotinamide <-> proton + Nicotinamide + alpha-D-Ribose 1-phosphate in the cytosol. Purine-Nucleoside Phosphorylase (EC 2.4.2.-, 2.4.2.1), encoded by (SAG0358_RS0108985 or SAG0358_RS0108975) or SAG0358_RS0108985 or (WP_000173383.1 or deoD [WP_000022113.1]).
- Water + Nicotinamide -> Nicotinate + Ammonium in the cytosol. nicotinamidase (EC 3.5.1.19), encoded by SAG0358_RS0109460.
- proton + Nicotinate + 5-Phospho-alpha-D-ribose 1-diphosphate -> Nicotinate D-ribonucleotide + Diphosphate in the cytosol. NAPRTase (EC 2.4.2.11), encoded by SAG0358_RS0110735 or QOR44_RS01680 [WP_000276183.1].
- ATP + proton + Nicotinate D-ribonucleotide -> Deamino-NAD+ + Diphosphate in the cytosol. Nicotinate-Nucleotide Adenylyltransferase (EC 2.7.7.1, 2.7.7.18), encoded by 1154949.3.1847_4.peg.
- ATP + Deamino-NAD+ + Ammonium -> AMP + proton + Nicotinamide adenine dinucleotide + Diphosphate in the cytosol. NAD synthase (nh3) (EC 6.3.1.5, 6.3.5.1), encoded by 1154949.3.2104.peg.
- ATP + Deamino-NAD+ + L-glutamine + Water -> AMP + L-glutamate + proton + Nicotinamide adenine dinucleotide + Diphosphate in the cytosol. NAD Synthase (Glutamine-Hydrolysing) (EC 6.3.5.1), encoded by WP_025194554.1.
- 5,6-Dimethylbenzimidazole + Nicotinate D-ribonucleotide -> N1-(5-Phospho-alpha-D-ribosyl)-5,6-dimethylbenzimidazole + proton + Nicotinate in the cytosol. Nicotinate-nucleotide dimethylbenzimidazole phosphoribosyltransferase (EC 2.4.2.21), no gene assigned.
- proton + Nicotinate + alpha-D-Ribose 1-phosphate <-> Nicotinate D-ribonucleoside + hydrogenphosphate in the cytosol. nucleotide phosphatase (EC 2.4.2.1), encoded by (SAG0358_RS0108975 or SAG0358_RS0108985) or (WP_000173383.1 or deoD [WP_000022113.1]).
- Water + Nicotinate D-ribonucleotide -> Nicotinate D-ribonucleoside + hydrogenphosphate in the cytosol. Nicotinate D-Ribonucleotide Phosphohydrolase (EC 3.1.3.-, 3.1.3.5), encoded by SAG0358_RS0107915.
- Hydrogen peroxide + proton + Nicotinamide adenine dinucleotide - reduced -> 2 Water + Nicotinamide adenine dinucleotide in the cytosol. NADH peroxidase, encoded by (SAG0358_RS0104935 or SAG0358_RS0110830) or (SAG0358_RS0104935 or SAG0358_RS0110830).

Subsystem: NAD metabolism